Carbapenem biosynthesis - Campylobacter jejuni subsp. jejuni 00-2425
KEGG pathway cjei00332
Organism: Campylobacter jejuni subsp. jejuni 00-2425 (Prokaryotes > Bacteria > Campylobacterota > Campylobacter)
Derived from the reference map by orthology, which does not show that the pathway is active here.
Class: Metabolism > Biosynthesis of other secondary metabolites

Carbapenems are broad-spectrum beta-lactam antibiotics, which are often considered as the antibiotics of last resort. A naturally occurring carbapenem, thienamycin, was first discovered in Streptomyces cattleya. This diagram shows how a simple carbapenem, carbapenem-3-carboxylate, is synthesized from malonyl-CoA and pyrroline-5-carboxylate. For structurally complex carbapenems, such as thienamycin, olivanic acid, epi-thienamycin and carbapenems of the OA-6129 group, uncertainty remains about the mechanism and timing for the inversion of the C-5 carbapenam bridgehead, the desaturation of the C-2/C-3 bond and the attachment of the C-2 and C-6 side chains.

Reactions
- L-Glutamate => L-Glutamyl 5-phosphate. ATP + L-Glutamate <=> ADP + L-Glutamyl 5-phosphate (R00239, EC 2.7.2.11). Catalysed by glutamate 5-kinase: N135_00097.
- L-Glutamyl 5-phosphate => L-Glutamate 5-semialdehyde. L-Glutamate 5-semialdehyde + Orthophosphate + NADP+ <=> L-Glutamyl 5-phosphate + NADPH + H+ (R03313, EC 1.2.1.41). Catalysed by glutamate-5-semialdehyde dehydrogenase: N135_00607.
